Degradation of aromatic compounds - Corynebacterium frankenforstense
KEGG pathway cfk01220
Organism: Corynebacterium frankenforstense (Prokaryotes > Bacteria > Actinomycetota > Corynebacterium)
Genes are placed on KEGG's reference pathway by orthology. The organism may not use every step.
Class: Pathway map

Microorganisms are known to be capable of degrading diverse chemical substances including man-made chemicals in the environment that are mostly aromatic compounds. This diagram illustrates combination patterns of reaction modules for biodegradation of aromatic compounds, consisting of three main types of ring dihydroxylation modules, followed by meta- or ortho-cleavage modules, together with an optional preprocessing module for converting methyl group to carboxyl group on the aromatic ring.

## Reactions
  trans-Cinnamate => cis-3-(3-Carboxyethenyl)-3,5-cyclohexadiene-1,2-diol. trans-Cinnamate + Oxygen + NADH + H+ <=> cis-3-(3-Carboxyethenyl)-3,5-cyclohexadiene-1,2-diol + NAD+ (R06783, EC 1.14.12.19). Catalysed by 3-phenylpropionate/trans-cinnamate dioxygenase ferredoxin reductase component: CFRA_05970.
  3-Carboxy-cis,cis-muconate => 2-Carboxy-2,5-dihydro-5-oxofuran-2-acetate. 2-Carboxy-2,5-dihydro-5-oxofuran-2-acetate <=> 3-Carboxy-cis,cis-muconate (R03307, EC 5.5.1.2). Catalysed by 3-carboxy-cis,cis-muconate cycloisomerase: CFRA_10060.
  Phenylpropanoate => cis-3-(Carboxy-ethyl)-3,5-cyclo-hexadiene-1,2-diol. Phenylpropanoate + Oxygen + NADH + H+ <=> cis-3-(Carboxy-ethyl)-3,5-cyclo-hexadiene-1,2-diol + NAD+ (R06782, EC 1.14.12.19). Catalysed by 3-phenylpropionate/trans-cinnamate dioxygenase ferredoxin reductase component: CFRA_05970.
